Histidine metabolism in Clostridium botulinum A str. ATCC 19397
Subsystem of AGORA 1.03 Clostridium botulinum A str. ATCC 19397, a genome-scale metabolic model of Clostridium botulinum A str. ATCC 19397. It holds 13 reactions and 15 genes.

1. ATP phosphoribosyltransferase, EC 2.4.2.17
   ATP + 5-Phospho-alpha-D-ribose 1-diphosphate -> Diphosphate + 1-(5-Phosphoribosyl)-ATP  (cytosol)
   Genes: 441770.4.peg.1470 or 441770.4.peg.1471 or 441770.4.peg.1475

2. phosphoribosyl-ATP pyrophosphatase, EC 3.6.1.31
   H2O + 1-(5-Phosphoribosyl)-ATP -> H+ + Diphosphate + 1-(5-Phosphoribosyl)-AMP  (cytosol)
   Genes: (g.1488.peg.791) and (g.1488.peg.559)

3. phosphoribosyl-AMP cyclohydrolase, EC 3.5.4.19
   H2O + 1-(5-Phosphoribosyl)-AMP -> 1-(5-Phosphoribosyl)-5-[(5-phosphoribosylamino)methylideneamino]imidazole-4-carboxamide  (cytosol)
   Genes: (g.1488.peg.791) and (g.1488.peg.559)

4. 1-(5-phosphoribosyl)-5-[(5-phosphoribosylamino)methylideneamino)imidazole-4-carboxamide isomerase, EC 5.3.1.16
   1-(5-Phosphoribosyl)-5-[(5-phosphoribosylamino)methylideneamino]imidazole-4-carboxamide <-> 5-[(5-phospho-1-deoxyribulos-1-ylamino)methylideneamino]-1-(5-phosphoribosyl)imidazole-4-carboxamide  (cytosol)
   Genes: g.1488.peg.692

5. Imidazole-glycerol-3-phosphate synthase, EC 2.4.2.-, 4.1.3.-, 4.3.2.
   L-glutamine + 5-[(5-phospho-1-deoxyribulos-1-ylamino)methylideneamino]-1-(5-phosphoribosyl)imidazole-4-carboxamide -> 5-Amino-1-(5-Phospho-D-ribosyl)imidazole-4-carboxamide + D-erythro-1-(Imidazol-4-yl)glycerol 3-phosphate + L-glutamate(1-) + H+  (cytosol)
   Genes: 441770.4.peg.1474

6. imidazoleglycerol-phosphate dehydratase, EC 4.2.1.19
   D-erythro-1-(Imidazol-4-yl)glycerol 3-phosphate -> H2O + 3-(Imidazol-4-yl)-2-oxopropyl phosphate  (cytosol)
   Genes: 441770.4.peg.1473

7. Histidinol-phosphate aminotransferase (EC 2.6.1.9)
   2-Oxoglutarate + L-Histidinol phosphate <-> L-glutamate(1-) + 3-(Imidazol-4-yl)-2-oxopropyl phosphate  (cytosol)
   Genes: 441770.4.peg.1476

8. formimidoylglutamase, EC 3.5.3.8
   N-Formimidoyl-L-glutamate + H2O + H+ -> Formamide + L-glutamate(1-)  (cytosol)
   Genes: g.1488.peg.1659

9. histidinol-phosphatase, EC 3.1.3.15
   H2O + L-Histidinol phosphate -> L-Histidinol + phosphate  (cytosol)
   Genes: 441770.4.peg.2336

10. histidinol dehydrogenase, EC 1.1.1.23
   H2O + L-Histidinol + 2 NAD+ -> 3 H+ + L-histidine + 2 NADH  (cytosol)
   Genes: 441770.4.peg.1472 or 441770.4.peg.1480

11. L-histidinol:NAD+ oxidoreductase
   L-Histidinol + NAD+ <-> H+ + L-Histidinal + NADH  (cytosol)
   Genes: ((g.1488.peg.92)) or ((g.1488.peg.92))

12. L-histidinal:NAD+ oxidoreductase
   H2O + L-Histidinal + NAD+ -> 2 H+ + L-histidine + NADH  (cytosol)
   Genes: ((g.1488.peg.92)) or ((g.1488.peg.92))

13. Imidazole Acetaldeyde Dehydrogenase, EC 1.2.1.3
   H2O + imidazole-4-acetaldehyde + NAD+ -> 2 H+ + imidazol-4-ylacetate + NADH  (cytosol)
   Genes: g.1488.peg.772

Genes: 441770.4.peg.1470, 441770.4.peg.1471, 441770.4.peg.1475, g.1488.peg.1659, 441770.4.peg.1472, 441770.4.peg.1480, g.1488.peg.92, 441770.4.peg.2336, 441770.4.peg.1476, 441770.4.peg.1474, 441770.4.peg.1473, g.1488.peg.772, g.1488.peg.791, g.1488.peg.559, g.1488.peg.692